# Cardiolipin Biosynthesis CL(18:2(9Z,12Z)/20:5(5Z,8Z,11Z,14Z,17Z)/20:2(11Z,14Z)/22:5(7Z,10Z,13Z,16Z,19Z)) (SMP0218409)

Organism: Homo sapiens
Category: Metabolic

## Summary
Cardiolipin (CL) is an important component of the inner mitochondrial membrane where it constitutes about 20% of the total lipid composition. It is essential for the optimal function of numerous enzymes that are involved in mitochondrial energy metabolism (Wikipedia). Cardiolipin biosynthesis occurs mainly in the mitochondria, but there also exists an alternative synthesis route for CDP-diacylglycerol that takes place in the endoplasmic reticulum. This second route may supplement this pathway. All membrane-localized enzymes are coloured dark green in the image. First, dihydroxyacetone phosphate (or glycerone phosphate) from glycolysis is used by the cytosolic enzyme glycerol-3-phosphate dehydrogenase [NAD(+)] to synthesize sn-glycerol 3-phosphate. Second, the mitochondrial outer membrane enzyme glycerol-3-phosphate acyltransferase esterifies an acyl-group to the sn-1 position of sn-glycerol 3-phosphate to form 1-acyl-sn-glycerol 3-phosphate (lysophosphatidic acid or LPA). Third, the enzyme 1-acyl-sn-glycerol-3-phosphate acyltransferase converts LPA into phosphatidic acid (PA or 1,2-diacyl-sn-glycerol 3-phosphate) by esterifying an acyl-group to the sn-2 position of the glycerol backbone. PA is then transferred to the inner mitochondrial membrane to continue cardiolipin synthesis. Fourth, magnesium-dependent phosphatidate cytidylyltransferase catalyzes the conversion of PA into CDP-diacylglycerol. Fifth, CDP-diacylglycerol--glycerol-3-phosphate 3-phosphatidyltransferase synthesizes phosphatidylglycerophosphate (PGP). Sixth, phosphatidylglycerophosphatase and protein-tyrosine phosphatase dephosphorylates PGP to form phosphatidylglycerol (PG). Last, cardiolipin synthase catalyzes the synthesis of cardiolipin by transferring a phosphatidyl group from a second CDP-diacylglycerol to PG. It requires a divalent metal cation cofactor.

## References
PMID 16678169, PMID 21173190, PMID 22409430, PMID 18238778, PMID 16460752, PMID 24549054, PMID 7772607, PMID 14702039, PMID 17974005